A KEGG organism pathway
Organism: Sphingomonas radiodurans (Prokaryotes > Bacteria > Alphaproteobacteria > Sphingomonas)
Genes are placed on KEGG's reference pathway by orthology. The organism may not use every step.

## Reaction sequence 1
Step 1: UMP <=> UDP. ATP + UMP <=> ADP + UDP (R00158, EC 2.7.4.22). Catalysed by uridylate kinase: pyrH (LLW23_00220).
Step 2: UDP <=> UTP. ATP + UDP <=> ADP + UTP (R00156, EC 2.7.4.6). Catalysed by nucleoside-diphosphate kinase: ndk (LLW23_17520).
Step 3: UTP => CTP. ATP + UTP + Ammonia <=> ADP + Orthophosphate + CTP (R00571, EC 6.3.4.2). Catalysed by CTP synthase: LLW23_16755. Alternatively: ATP + UTP + L-Glutamine + H2O <=> ADP + Orthophosphate + CTP + L-Glutamate (R00573, EC 6.3.4.2). Catalysed by CTP synthase: LLW23_16755.
Step 4: CTP <=> CDP. ATP + CDP <=> ADP + CTP (R00570, EC 2.7.4.6). Catalysed by nucleoside-diphosphate kinase: ndk.

## Reaction sequence 2
Step 1: L-Aspartate => Iminoaspartate. L-Aspartate + Oxygen <=> Iminoaspartate + Hydrogen peroxide (R00481, EC 1.4.3.16). Catalysed by L-aspartate oxidase: nadB (LLW23_06995).
Step 2: Iminoaspartate => Quinolinate. Quinolinate + 2 H2O + Orthophosphate <=> Iminoaspartate + Glycerone phosphate (R04292, EC 2.5.1.72). Catalysed by quinolinate synthase: nadA (LLW23_11295).
Step 3: Quinolinate => Nicotinate D-ribonucleotide. Nicotinate D-ribonucleotide + Diphosphate + CO2 <=> Quinolinate + 5-Phospho-alpha-D-ribose 1-diphosphate (R03348, EC 2.4.2.19). Catalysed by nicotinate-nucleotide pyrophosphorylase (carboxylating): nadC (LLW23_02750).
Step 4: Nicotinate D-ribonucleotide => Deamino-NAD+. ATP + Nicotinate D-ribonucleotide <=> Diphosphate + Deamino-NAD+ (R03005, EC 2.7.7.18). Catalysed by nicotinate-nucleotide adenylyltransferase: LLW23_14960.
Step 5: Deamino-NAD+ => NAD+. ATP + Deamino-NAD+ + L-Glutamine + H2O <=> AMP + Diphosphate + NAD+ + L-Glutamate (R00257, EC 6.3.5.1). Catalysed by NAD+ synthase (glutamine-hydrolysing): LLW23_17125.

## Reaction sequence 3
Step 1: Pantothenate => D-4'-Phosphopantothenate. ATP + Pantothenate <=> ADP + D-4'-Phosphopantothenate (R03018, EC 2.7.1.33). Catalysed by type III pantothenate kinase: LLW23_05505.
Step 2: D-4'-Phosphopantothenate => (R)-4'-Phosphopantothenoyl-L-cysteine. CTP + D-4'-Phosphopantothenate + L-Cysteine <=> CMP + Diphosphate + (R)-4'-Phosphopantothenoyl-L-cysteine (R04231, EC 6.3.2.5). Catalysed by phosphopantothenoylcysteine decarboxylase / phosphopantothenate---cysteine ligase: coaBC (LLW23_02520).
Step 3: (R)-4'-Phosphopantothenoyl-L-cysteine => Pantetheine 4'-phosphate. (R)-4'-Phosphopantothenoyl-L-cysteine <=> Pantetheine 4'-phosphate + CO2 (R03269, EC 4.1.1.36). Catalysed by phosphopantothenoylcysteine decarboxylase / phosphopantothenate---cysteine ligase: coaBC.
Step 4: Pantetheine 4'-phosphate => Dephospho-CoA. ATP + Pantetheine 4'-phosphate <=> Diphosphate + Dephospho-CoA (R03035, EC 2.7.7.3). Catalysed by pantetheine-phosphate adenylyltransferase: coaD (LLW23_13255).
Step 5: Dephospho-CoA => CoA. ATP + Dephospho-CoA <=> ADP + CoA (R00130, EC 2.7.1.24). Catalysed by dephospho-CoA kinase: coaE (LLW23_08555).

## Reaction sequence 4
Step 1: GTP => (8S)-3',8-Cyclo-7,8-dihydroguanosine 5'-triphosphate. GTP + S-Adenosyl-L-methionine + Reduced acceptor <=> (8S)-3',8-Cyclo-7,8-dihydroguanosine 5'-triphosphate + 5'-Deoxyadenosine + L-Methionine + Acceptor (R09394, EC 4.1.99.22). Catalysed by GTP 3',8-cyclase: moaA (LLW23_16510).
Step 2: (8S)-3',8-Cyclo-7,8-dihydroguanosine 5'-triphosphate => Precursor Z. (8S)-3',8-Cyclo-7,8-dihydroguanosine 5'-triphosphate + H2O <=> Precursor Z + Diphosphate (R11372, EC 4.6.1.17). Catalysed by cyclic pyranopterin monophosphate synthase: moaC (LLW23_15645).
Step 3: Precursor Z => Molybdopterin. Precursor Z + 2 Thiocarboxy-[sulfur-carrier protein] <=> Molybdopterin + 2 Sulfur-carrier protein (R09395, EC 2.8.1.12). Catalysed by molybdopterin synthase catalytic subunit: LLW23_17375.
Step 4: Molybdopterin => Adenylated molybdopterin. ATP + Molybdopterin <=> Diphosphate + Adenylated molybdopterin (R09726, EC 2.7.7.75). Catalysed by molybdopterin adenylyltransferase: moaB (LLW23_13955).
Step 5: Adenylated molybdopterin => Molybdoenzyme molybdenum cofactor. Adenylated molybdopterin + Molybdate <=> Molybdoenzyme molybdenum cofactor + AMP + H2O (R09735, EC 2.10.1.1). Catalysed by molybdopterin molybdotransferase: LLW23_15635.

## Reaction sequence 5
Step 1: IMP => N6-(1,2-Dicarboxyethyl)-AMP. GTP + IMP + L-Aspartate <=> GDP + Orthophosphate + N6-(1,2-Dicarboxyethyl)-AMP (R01135, EC 6.3.4.4). Catalysed by adenylosuccinate synthase: LLW23_05315.
Step 2: N6-(1,2-Dicarboxyethyl)-AMP => AMP. N6-(1,2-Dicarboxyethyl)-AMP <=> Fumarate + AMP (R01083, EC 4.3.2.2). Catalysed by adenylosuccinate lyase: purB (LLW23_05105).
Step 3: AMP => ADP. ATP + AMP <=> 2 ADP (R00127, EC 2.7.4.3). Catalysed by adenylate kinase: LLW23_03065.
Step 4: ADP => ATP. ATP + NDP <=> ADP + Nucleoside triphosphate (R00331, EC 2.7.4.6). Catalysed by nucleoside-diphosphate kinase: ndk.

## Reaction sequence 6
Step 1: Tetrahydrofolate => 5,10-Methylenetetrahydrofolate. 5,10-Methylenetetrahydrofolate + Glycine + H2O <=> Tetrahydrofolate + L-Serine (R00945, EC 2.1.2.1). Catalysed by glycine hydroxymethyltransferase: LLW23_06530.
Step 2: 5,10-Methylenetetrahydrofolate <=> 5,10-Methenyltetrahydrofolate. 5,10-Methylenetetrahydrofolate + NADP+ <=> 5,10-Methenyltetrahydrofolate + NADPH (R01220, EC 1.5.1.5). Catalysed by methylenetetrahydrofolate dehydrogenase (NADP+) / methenyltetrahydrofolate cyclohydrolase: folD (LLW23_09895).
Step 3: 5,10-Methenyltetrahydrofolate <=> 10-Formyltetrahydrofolate. 5,10-Methenyltetrahydrofolate + H2O <=> 10-Formyltetrahydrofolate + H+ (R01655, EC 3.5.4.9). Catalysed by methylenetetrahydrofolate dehydrogenase (NADP+) / methenyltetrahydrofolate cyclohydrolase: folD.
Step 4: 10-Formyltetrahydrofolate => Tetrahydrofolate. Tetrahydrofolate + Formate + ATP <=> ADP + Orthophosphate + 10-Formyltetrahydrofolate (R00943, EC 6.3.4.3). Catalysed by formate--tetrahydrofolate ligase: LLW23_04745.

## Reaction sequence 7
Step 1: Octanoyl-[acp] => [Lipoyl-carrier protein E2]-N6-octanoyl-L-lysine. Octanoyl-[acp] + Lipoyl-carrier protein E2 <=> [Lipoyl-carrier protein E2]-N6-octanoyl-L-lysine + Acyl-carrier protein (R12427, EC 2.3.1.181). Catalysed by lipoyl(octanoyl) transferase: lipB (LLW23_03440).
Step 2: [Lipoyl-carrier protein E2]-N6-octanoyl-L-lysine => Enzyme N6-(dihydrolipoyl)lysine. [Lipoyl-carrier protein E2]-N6-octanoyl-L-lysine + [Fe-S] cluster scaffold protein carrying a [4Fe-4S]2+ cluster + 2 S-Adenosyl-L-methionine + 2 Reduced [2Fe-2S] ferredoxin + 8 H+ <=> Enzyme N6-(dihydrolipoyl)lysine + [Fe-S] cluster scaffold protein + 2 Hydrogen sulfide + 4 Fe2+ + 2 L-Methionine + 2 5'-Deoxyadenosine + 2 Oxidized [2Fe-2S] ferredoxin (R12423, EC 2.8.1.8). Catalysed by lipoyl synthase: lipA (LLW23_00045).
Step 3: From the substrate of step 1: Octanoyl-[acp] => [Glycine cleavage system H]-N6-octanoyl-L-lysine. Octanoyl-[acp] + Glycine cleavage system H <=> [Glycine cleavage system H]-N6-octanoyl-L-lysine + Acyl-carrier protein (R12428, EC 2.3.1.181). Catalysed by lipoyl(octanoyl) transferase: lipB.
Step 4: [Glycine cleavage system H]-N6-octanoyl-L-lysine => Dihydrolipoylprotein. [Glycine cleavage system H]-N6-octanoyl-L-lysine + [Fe-S] cluster scaffold protein carrying a [4Fe-4S]2+ cluster + 2 S-Adenosyl-L-methionine + 2 Reduced [2Fe-2S] ferredoxin + 8 H+ <=> Dihydrolipoylprotein + [Fe-S] cluster scaffold protein + 2 Hydrogen sulfide + 4 Fe2+ + 2 L-Methionine + 2 5'-Deoxyadenosine + 2 Oxidized [2Fe-2S] ferredoxin (R12424, EC 2.8.1.8). Catalysed by lipoyl synthase: lipA.

## Reaction sequence 8
Step 1: L-Glutamate => gamma-L-Glutamyl-L-cysteine. ATP + L-Glutamate + L-Cysteine <=> ADP + Orthophosphate + gamma-L-Glutamyl-L-cysteine (R00894, EC 6.3.2.2). Catalysed by glutamate---cysteine ligase: LLW23_14955.
Step 2: gamma-L-Glutamyl-L-cysteine => Glutathione. ATP + gamma-L-Glutamyl-L-cysteine + Glycine <=> ADP + Orthophosphate + Glutathione (R00497, EC 6.3.2.3). Catalysed by glutathione synthase: gshB (LLW23_16330).

## Reaction sequence 9 (genes listed for only part of it)
Step 1: GTP => 2,5-Diamino-6-(5-phospho-D-ribosylamino)pyrimidin-4(3H)-one. GTP + 4 H2O <=> Formate + 2,5-Diamino-6-(5-phospho-D-ribosylamino)pyrimidin-4(3H)-one + 2 Orthophosphate (R00425, EC 3.5.4.25). Catalysed by GTP cyclohydrolase II: ribA (LLW23_08505); 3,4-dihydroxy 2-butanone 4-phosphate synthase / GTP cyclohydrolase II: ribB (LLW23_11545).
Step 2: 2,5-Diamino-6-(5-phospho-D-ribosylamino)pyrimidin-4(3H)-one => 5-Amino-6-(5'-phosphoribosylamino)uracil. 2,5-Diamino-6-(5-phospho-D-ribosylamino)pyrimidin-4(3H)-one + H2O <=> 5-Amino-6-(5'-phosphoribosylamino)uracil + Ammonia (R03459, EC 3.5.4.26). Catalysed by diaminohydroxyphosphoribosylaminopyrimidine deaminase / 5-amino-6-(5-phosphoribosylamino)uracil reductase: ribD (LLW23_11535).
Step 3: 5-Amino-6-(5'-phosphoribosylamino)uracil => 5-Amino-6-(5'-phospho-D-ribitylamino)uracil. 5-Amino-6-(5'-phospho-D-ribitylamino)uracil + NADP+ <=> 5-Amino-6-(5'-phosphoribosylamino)uracil + NADPH + H+ (R03458, EC 1.1.1.193). Catalysed by diaminohydroxyphosphoribosylaminopyrimidine deaminase / 5-amino-6-(5-phosphoribosylamino)uracil reductase: ribD.
Step 4: 5-Amino-6-(5'-phospho-D-ribitylamino)uracil => 5-Amino-6-(1-D-ribitylamino)uracil. Reaction R07280. No gene is listed for this step.
Step 5: New starting compound: D-Ribulose 5-phosphate => L-3,4-Dihydroxybutan-2-one 4-phosphate. D-Ribulose 5-phosphate <=> L-3,4-Dihydroxybutan-2-one 4-phosphate + Formate (R07281, EC 4.1.99.12). Catalysed by 3,4-dihydroxy 2-butanone 4-phosphate synthase / GTP cyclohydrolase II: ribB.
Step 6: 5-Amino-6-(1-D-ribitylamino)uracil + L-3,4-Dihydroxybutan-2-one 4-phosphate => 6,7-Dimethyl-8-(D-ribityl)lumazine. 5-Amino-6-(1-D-ribitylamino)uracil + L-3,4-Dihydroxybutan-2-one 4-phosphate <=> 6,7-Dimethyl-8-(D-ribityl)lumazine + 2 H2O + Orthophosphate (R04457, EC 2.5.1.78). Catalysed by 6,7-dimethyl-8-ribityllumazine synthase: ribH (LLW23_11550).
Step 7: 6,7-Dimethyl-8-(D-ribityl)lumazine => Riboflavin. 2 6,7-Dimethyl-8-(D-ribityl)lumazine <=> Riboflavin + 5-Amino-6-(1-D-ribitylamino)uracil (R00066, EC 2.5.1.9). Catalysed by riboflavin synthase: LLW23_11540.
Step 8: Riboflavin => FMN. ATP + Riboflavin <=> ADP + FMN (R00549, EC 2.7.1.26). Catalysed by riboflavin kinase / FMN adenylyltransferase: LLW23_05230.
Step 9: FMN => FAD. ATP + FMN <=> Diphosphate + FAD (R00161, EC 2.7.7.2). Catalysed by riboflavin kinase / FMN adenylyltransferase: LLW23_05230.

## Reaction sequence 10 (genes listed for only part of it)
Step 1: L-Glutamate => L-Glutamyl-tRNA(Glu). tRNA(Glu) + L-Glutamate + ATP <=> L-Glutamyl-tRNA(Glu) + Diphosphate + AMP (R05578, EC 6.1.1.17). Catalysed by glutamyl-tRNA synthetase: gltX (LLW23_11520), gltX (LLW23_15615).
Step 2: L-Glutamyl-tRNA(Glu) => (S)-4-Amino-5-oxopentanoate. Reaction R04109. No gene is listed for this step.
Step 3: (S)-4-Amino-5-oxopentanoate => 5-Aminolevulinate. 5-Aminolevulinate <=> (S)-4-Amino-5-oxopentanoate (R02272, EC 5.4.3.8). Catalysed by glutamate-1-semialdehyde 2,1-aminomutase: LLW23_12820.
Step 4: 5-Aminolevulinate => Porphobilinogen. 2 5-Aminolevulinate <=> Porphobilinogen + 2 H2O (R00036, EC 4.2.1.24). Catalysed by porphobilinogen synthase: hemB (LLW23_05630).
Step 5: Porphobilinogen => Hydroxymethylbilane. 4 Porphobilinogen + H2O <=> Hydroxymethylbilane + 4 Ammonia (R00084, EC 2.5.1.61). Catalysed by hydroxymethylbilane synthase: hemC (LLW23_12060).
Step 6: Hydroxymethylbilane => Uroporphyrinogen III. Reaction R03165. No gene is listed for this step.
Step 7: Uroporphyrinogen III => Coproporphyrinogen III. Uroporphyrinogen III <=> Coproporphyrinogen III + 4 CO2 (R03197, EC 4.1.1.37). Catalysed by uroporphyrinogen decarboxylase: hemE (LLW23_08535).
Step 8: Coproporphyrinogen III => Protoporphyrinogen IX. Coproporphyrinogen III + Oxygen <=> Protoporphyrinogen IX + 2 CO2 + 2 H2O (R03220, EC 1.3.3.3). Catalysed by coproporphyrinogen III oxidase: hemF (LLW23_12055).
Step 9: Protoporphyrinogen IX => Protoporphyrin. Protoporphyrinogen IX + 3 Acceptor <=> Protoporphyrin + 3 Reduced acceptor (R12605, EC 1.3.99.-). Catalysed by protoporphyrinogen IX oxidase: LLW23_08530.
Step 10: Protoporphyrin => Heme. Protoporphyrin + Fe2+ <=> Heme + 2 H+ (R00310, EC 4.98.1.1). Catalysed by protoporphyrin/coproporphyrin ferrochelatase: hemH (LLW23_07260).

## Reaction sequence 11 (genes listed for only part of it)
Step 1: Malonyl-[acyl-carrier protein] => Malonyl-[acp] methyl ester. Reaction R09543. No gene is listed for this step.
Step 2: Malonyl-[acp] methyl ester => 3-Ketoglutaryl-[acp] methyl ester. Malonyl-[acp] methyl ester + Malonyl-[acyl-carrier protein] <=> 3-Ketoglutaryl-[acp] methyl ester + CO2 + Acyl-carrier protein (R10115, EC 2.3.1.179). Catalysed by 3-oxoacyl-[acyl-carrier-protein] synthase II: fabF (LLW23_00345).
Step 3: 3-Ketoglutaryl-[acp] methyl ester => 3-Hydroxyglutaryl-[acp] methyl ester. 3-Ketoglutaryl-[acp] methyl ester + NADPH + H+ <=> 3-Hydroxyglutaryl-[acp] methyl ester + NADP+ (R10116, EC 1.1.1.100). Catalysed by 3-oxoacyl-[acyl-carrier protein] reductase: fabG (LLW23_00355), LLW23_02475, LLW23_03620, LLW23_06555, LLW23_06765, LLW23_12835, LLW23_17110.
Step 4: 3-Hydroxyglutaryl-[acp] methyl ester => Enoylglutaryl-[acp] methyl ester. 3-Hydroxyglutaryl-[acp] methyl ester <=> Enoylglutaryl-[acp] methyl ester + H2O (R10117, EC 4.2.1.59). Catalysed by 3-hydroxyacyl-[acyl-carrier-protein] dehydratase: fabZ (LLW23_00180).
Step 5: Enoylglutaryl-[acp] methyl ester => Glutaryl-[acp] methyl ester. Enoylglutaryl-[acp] methyl ester + NADPH + H+ <=> Glutaryl-[acp] methyl ester + NADP+ (R10118, EC 1.3.1.10). Catalysed by enoyl-[acyl-carrier protein] reductase I: fabI (LLW23_12890).
Step 6: Glutaryl-[acp] methyl ester => 3-Ketopimeloyl-[acp] methyl ester. Glutaryl-[acp] methyl ester + Malonyl-[acyl-carrier protein] <=> 3-Ketopimeloyl-[acp] methyl ester + CO2 + Acyl-carrier protein (R10119, EC 2.3.1.179). Catalysed by 3-oxoacyl-[acyl-carrier-protein] synthase II: fabF.
Step 7: 3-Ketopimeloyl-[acp] methyl ester => 3-Hydroxypimeloyl-[acp] methyl ester. 3-Ketopimeloyl-[acp] methyl ester + NADPH + H+ <=> 3-Hydroxypimeloyl-[acp] methyl ester + NADP+ (R10120, EC 1.1.1.100). Catalysed by 3-oxoacyl-[acyl-carrier protein] reductase: fabG, LLW23_02475, LLW23_03620, LLW23_06555, LLW23_06765, LLW23_12835, LLW23_17110.
Step 8: 3-Hydroxypimeloyl-[acp] methyl ester => Enoylpimeloyl-[acp] methyl ester. 3-Hydroxypimeloyl-[acp] methyl ester <=> Enoylpimeloyl-[acp] methyl ester + H2O (R10121, EC 4.2.1.59). Catalysed by 3-hydroxyacyl-[acyl-carrier-protein] dehydratase: fabZ.
Step 9: Enoylpimeloyl-[acp] methyl ester => Pimeloyl-[acyl-carrier protein] methyl ester. Enoylpimeloyl-[acp] methyl ester + NADPH + H+ <=> Pimeloyl-[acyl-carrier protein] methyl ester + NADP+ (R10122, EC 1.3.1.10). Catalysed by enoyl-[acyl-carrier protein] reductase I: fabI.
Step 10: Pimeloyl-[acyl-carrier protein] methyl ester => Pimeloyl-[acyl-carrier protein]. Reaction R09725. No gene is listed for this step.

## Reaction sequence 12 (genes listed for only part of it)
Step 1: GTP => 2,5-Diamino-6-(5-phospho-D-ribosylamino)pyrimidin-4(3H)-one. Reaction R00425 (ribA, ribB), as in step 1 of reaction sequence 9.
Step 2: 2,5-Diamino-6-(5-phospho-D-ribosylamino)pyrimidin-4(3H)-one => Dihydroneopterin phosphate. Reaction R11072. No gene is listed for this step.
Step 3: Dihydroneopterin phosphate => 7,8-Dihydroneopterin. Reaction R04621. No gene is listed for this step.
Step 4: 7,8-Dihydroneopterin => 6-(Hydroxymethyl)-7,8-dihydropterin. 7,8-Dihydroneopterin <=> Glycolaldehyde + 6-(Hydroxymethyl)-7,8-dihydropterin (R03504, EC 4.1.2.25). Catalysed by 7,8-dihydroneopterin aldolase/epimerase/oxygenase: LLW23_01485.
Step 5: 6-(Hydroxymethyl)-7,8-dihydropterin => 6-Hydroxymethyl-7,8-dihydropterin diphosphate. Reaction R03503. No gene is listed for this step.
Step 6: From the product of step 4: 6-(Hydroxymethyl)-7,8-dihydropterin => Dihydropteroate. 6-(Hydroxymethyl)-7,8-dihydropterin + 4-Aminobenzoate <=> Dihydropteroate + H2O (R03066, EC 2.5.1.15). Catalysed by dihydropteroate synthase: folP (LLW23_10890).
Step 7: From the product of step 5: 6-Hydroxymethyl-7,8-dihydropterin diphosphate => Dihydropteroate. 6-Hydroxymethyl-7,8-dihydropterin diphosphate + 4-Aminobenzoate <=> Diphosphate + Dihydropteroate (R03067, EC 2.5.1.15). Catalysed by dihydropteroate synthase: folP.
Step 8: Dihydropteroate => Dihydrofolate. ATP + Dihydropteroate + L-Glutamate <=> ADP + Orthophosphate + Dihydrofolate (R02237, EC 6.3.2.12, 6.3.2.17). Catalysed by dihydrofolate synthase / folylpolyglutamate synthase: LLW23_01025.
Step 9: Dihydrofolate <=> Tetrahydrofolate. Tetrahydrofolate + NAD+ <=> Dihydrofolate + NADH + H+ (R00936, EC 1.5.1.3). Catalysed by dihydrofolate reductase: LLW23_05235. Alternatively: Tetrahydrofolate + NADP+ <=> Dihydrofolate + NADPH + H+ (R00939, EC 1.5.1.3). Catalysed by dihydrofolate reductase: LLW23_05235.

## Reaction sequence 13
Step 1: L-Glutamine => Carbamoyl phosphate. 2 ATP + L-Glutamine + HCO3- + H2O <=> 2 ADP + Orthophosphate + L-Glutamate + Carbamoyl phosphate (R00575, EC 6.3.5.5). Catalysed by carbamoyl-phosphate synthase large subunit: carB (LLW23_03275); carbamoyl-phosphate synthase small subunit: carA (LLW23_03285).
Step 2: Carbamoyl phosphate => N-Carbamoyl-L-aspartate. Carbamoyl phosphate + L-Aspartate <=> Orthophosphate + N-Carbamoyl-L-aspartate (R01397, EC 2.1.3.2). Catalysed by aspartate carbamoyltransferase catalytic subunit: LLW23_01810.
Step 3: N-Carbamoyl-L-aspartate => (S)-Dihydroorotate. (S)-Dihydroorotate + H2O <=> N-Carbamoyl-L-aspartate (R01993, EC 3.5.2.3). Catalysed by dihydroorotase: LLW23_01815, pyrC (LLW23_08230).
Step 4: (S)-Dihydroorotate => Orotate. (S)-Dihydroorotate + Quinone <=> Orotate + Hydroquinone (R01868, EC 1.3.5.2). Catalysed by dihydroorotate dehydrogenase: LLW23_02105.
Step 5: Orotate + 5-Phospho-alpha-D-ribose 1-diphosphate => Orotidine 5'-phosphate. Orotidine 5'-phosphate + Diphosphate <=> Orotate + 5-Phospho-alpha-D-ribose 1-diphosphate (R01870, EC 2.4.2.10). Catalysed by orotate phosphoribosyltransferase: pyrE (LLW23_07440).
Step 6: Orotidine 5'-phosphate => UMP. Orotidine 5'-phosphate <=> UMP + CO2 (R00965, EC 4.1.1.23). Catalysed by orotidine-5'-phosphate decarboxylase: pyrF (LLW23_00995).

## Reaction sequence 14 (genes listed for only part of it)
Step 1: Chorismate <=> 4-Hydroxybenzoate. Reaction R01302. No gene is listed for this step.
Step 2: 4-Hydroxybenzoate + all-trans-Polyprenyl diphosphate => 4-Hydroxy-3-polyprenylbenzoate. all-trans-Polyprenyl diphosphate + 4-Hydroxybenzoate <=> 4-Hydroxy-3-polyprenylbenzoate + Diphosphate (R05000, EC 2.5.1.39). Catalysed by 4-hydroxybenzoate polyprenyltransferase: ubiA (LLW23_14275).
Step 3: 4-Hydroxy-3-polyprenylbenzoate => 2-Polyprenylphenol. Reaction R04985. No gene is listed for this step.
Step 4: 2-Polyprenylphenol => 2-Polyprenyl-6-hydroxyphenol. Reaction R08768. No gene is listed for this step.
Step 5: 2-Polyprenyl-6-hydroxyphenol => 2-Polyprenyl-6-methoxyphenol. 2-Polyprenyl-6-hydroxyphenol + S-Adenosyl-L-methionine <=> 2-Polyprenyl-6-methoxyphenol + S-Adenosyl-L-homocysteine (R08769, EC 2.1.1.222). Catalysed by 2-polyprenyl-6-hydroxyphenyl methylase / 3-demethylubiquinone-9 3-methyltransferase: ubiG (LLW23_13285).
Step 6: 2-Polyprenyl-6-methoxyphenol => 2-Methoxy-6-all-trans-polyprenyl-1,4-benzoquinol. 2-Polyprenyl-6-methoxyphenol + Oxygen <=> 2-Methoxy-6-all-trans-polyprenyl-1,4-benzoquinol + H2O (R12658, EC 1.14.13.-). Catalysed by 2-octaprenyl-6-methoxyphenol hydroxylase: LLW23_08400.
Step 7: 2-Methoxy-6-all-trans-polyprenyl-1,4-benzoquinol => 5-Methoxy-2-methyl-3-(all-trans-polyprenyl)benzene-1,4-diol. S-Adenosyl-L-methionine + 2-Methoxy-6-all-trans-polyprenyl-1,4-benzoquinol <=> S-Adenosyl-L-homocysteine + 5-Methoxy-2-methyl-3-(all-trans-polyprenyl)benzene-1,4-diol (R09737, EC 2.1.1.201). Catalysed by demethylmenaquinone methyltransferase / 2-methoxy-6-polyprenyl-1,4-benzoquinol methylase: LLW23_02505.
Step 8: 5-Methoxy-2-methyl-3-(all-trans-polyprenyl)benzene-1,4-diol => 3-Demethylubiquinol. 5-Methoxy-2-methyl-3-(all-trans-polyprenyl)benzene-1,4-diol + Reduced acceptor + Oxygen <=> 3-Demethylubiquinol + Acceptor + H2O (R12067, EC 1.14.99.60). Catalysed by 3-demethoxyubiquinol 3-hydroxylase: LLW23_14990.
Step 9: 3-Demethylubiquinol => Ubiquinol. S-Adenosyl-L-methionine + 3-Demethylubiquinol <=> S-Adenosyl-L-homocysteine + Ubiquinol (R12657, EC 2.1.1.64). Catalysed by 2-polyprenyl-6-hydroxyphenyl methylase / 3-demethylubiquinone-9 3-methyltransferase: ubiG.

## Reaction sequence 15 (genes listed for only part of it)
Step 1: D-Erythrose 4-phosphate <=> 4-Phospho-D-erythronate. Reaction R01825. No gene is listed for this step.
Step 2: 4-Phospho-D-erythronate <=> 2-Oxo-3-hydroxy-4-phosphobutanoate. Reaction R04210. No gene is listed for this step.
Step 3: 2-Oxo-3-hydroxy-4-phosphobutanoate <=> O-Phospho-4-hydroxy-L-threonine. O-Phospho-4-hydroxy-L-threonine + 2-Oxoglutarate <=> 2-Oxo-3-hydroxy-4-phosphobutanoate + L-Glutamate (R05085, EC 2.6.1.52). Catalysed by phosphoserine aminotransferase: LLW23_05295.
Step 4: O-Phospho-4-hydroxy-L-threonine => 2-Amino-3-oxo-4-phosphonooxybutyrate. O-Phospho-4-hydroxy-L-threonine + NAD+ <=> 2-Amino-3-oxo-4-phosphonooxybutyrate + NADH + H+ (R05681, EC 1.1.1.262). Catalysed by 4-hydroxythreonine-4-phosphate dehydrogenase: pdxA (LLW23_17495).
Step 5: 2-Amino-3-oxo-4-phosphonooxybutyrate => 3-Amino-2-oxopropyl phosphate. 2-Amino-3-oxo-4-phosphonooxybutyrate <=> 3-Amino-2-oxopropyl phosphate + CO2 (R07406, EC 1.1.1.262). Catalysed by 4-hydroxythreonine-4-phosphate dehydrogenase: pdxA.
Step 6: 3-Amino-2-oxopropyl phosphate => Pyridoxine phosphate. 3-Amino-2-oxopropyl phosphate + 1-Deoxy-D-xylulose 5-phosphate <=> Pyridoxine phosphate + Orthophosphate + 2 H2O (R05838, EC 2.6.99.2). Catalysed by pyridoxine 5-phosphate synthase: LLW23_07450.
Step 7: Pyridoxine phosphate => Pyridoxal phosphate. Pyridoxine phosphate + Oxygen <=> Hydrogen peroxide + Pyridoxal phosphate (R00278, EC 1.4.3.5). Catalysed by pyridoxamine 5'-phosphate oxidase: pdxH (LLW23_12935).

## Reaction sequence 16 (genes listed for only part of it)
Step 1: L-Tryptophan => L-Formylkynurenine. L-Tryptophan + Oxygen <=> L-Formylkynurenine (R00678, EC 1.13.11.11). Catalysed by tryptophan 2,3-dioxygenase: LLW23_06130.
Step 2: L-Formylkynurenine => L-Kynurenine. Reaction R01959. No gene is listed for this step.
Step 3: L-Kynurenine => 3-Hydroxy-L-kynurenine. Reaction R01960. No gene is listed for this step.
Step 4: 3-Hydroxy-L-kynurenine => 3-Hydroxyanthranilate. 3-Hydroxy-L-kynurenine + H2O <=> 3-Hydroxyanthranilate + L-Alanine (R02668, EC 3.7.1.3). Catalysed by kynureninase: kynU (LLW23_06125).
Step 5: 3-Hydroxyanthranilate => 2-Amino-3-carboxymuconate semialdehyde. Reaction R02665. No gene is listed for this step.
Step 6: 2-Amino-3-carboxymuconate semialdehyde => Quinolinate. Quinolinate + H2O <=> 2-Amino-3-carboxymuconate semialdehyde (R04293). Non-enzymatic.
Step 7: Quinolinate => Nicotinate D-ribonucleotide. Reaction R03348 (nadC), as in step 3 of reaction sequence 2.
Step 8: Nicotinate D-ribonucleotide => Deamino-NAD+. Reaction R03005 (LLW23_14960), as in step 4 of reaction sequence 2.
Step 9: Deamino-NAD+ => NAD+. Reaction R00257 (LLW23_17125), as in step 5 of reaction sequence 2.

## Reaction sequence 17 (genes listed for only part of it)
Step 1: L-Valine <=> 3-Methyl-2-oxobutanoic acid. L-Valine + 2-Oxoglutarate <=> 3-Methyl-2-oxobutanoic acid + L-Glutamate (R01214, EC 2.6.1.42). Catalysed by branched-chain amino acid aminotransferase: LLW23_02410, LLW23_16965.
Step 2: 3-Methyl-2-oxobutanoic acid => 2-Dehydropantoate. 5,10-Methylenetetrahydrofolate + 3-Methyl-2-oxobutanoic acid + H2O <=> Tetrahydrofolate + 2-Dehydropantoate (R01226, EC 2.1.2.11). Catalysed by 3-methyl-2-oxobutanoate hydroxymethyltransferase: panB (LLW23_16245).
Step 3: 2-Dehydropantoate => (R)-Pantoate. Reaction R02472. No gene is listed for this step.
Step 4: New starting compound: L-Aspartate => beta-Alanine. Reaction R00489. No gene is listed for this step.
Step 5: (R)-Pantoate + beta-Alanine => Pantothenate. ATP + (R)-Pantoate + beta-Alanine <=> AMP + Diphosphate + Pantothenate (R02473, EC 6.3.2.1). Catalysed by pantoate--beta-alanine ligase: panC (LLW23_06215).

## Reaction sequence 18 (genes listed for only part of it)
Step 1: Pimeloyl-[acyl-carrier protein] => 8-Amino-7-oxononanoate. Pimeloyl-[acyl-carrier protein] + L-Alanine <=> 8-Amino-7-oxononanoate + Acyl-carrier protein + CO2 (R10124, EC 2.3.1.47). Catalysed by 8-amino-7-oxononanoate synthase: LLW23_01285.
Step 2: New starting compound: Pimeloyl-CoA => 8-Amino-7-oxononanoate. Pimeloyl-CoA + L-Alanine <=> 8-Amino-7-oxononanoate + CoA + CO2 (R03210, EC 2.3.1.47). Catalysed by 8-amino-7-oxononanoate synthase: LLW23_01285.
Step 3: 8-Amino-7-oxononanoate => 7,8-Diaminononanoate. Reaction R03231. No gene is listed for this step.
Step 4: 7,8-Diaminononanoate => Dethiobiotin. Reaction R03182. No gene is listed for this step.
Step 5: Dethiobiotin => Biotin. Dethiobiotin + Sulfur donor + 2 S-Adenosyl-L-methionine + 2 e- + 2 H+ <=> Biotin + 2 L-Methionine + 2 5'-Deoxyadenosine (R01078, EC 2.8.1.6). Catalysed by biotin synthase: bioB (LLW23_06325).

## Reaction sequence 19 (genes listed for only part of it)
Step 1: Glycine + NAD+ => ADP-5-ethyl-4-methylthiazole-2-carboxylate. Reaction R12026. No gene is listed for this step.
Step 2: ADP-5-ethyl-4-methylthiazole-2-carboxylate => 2-(2-Carboxy-4-methylthiazol-5-yl)ethyl phosphate. Reaction R10711. No gene is listed for this step.
Step 3: New starting compound: Aminoimidazole ribotide => 4-Amino-2-methyl-5-(phosphooxymethyl)pyrimidine. Aminoimidazole ribotide + S-Adenosyl-L-methionine <=> 4-Amino-2-methyl-5-(phosphooxymethyl)pyrimidine + 5'-Deoxyadenosine + L-Methionine + Formate + CO (R03472, EC 4.1.99.17). Catalysed by phosphomethylpyrimidine synthase: thiC (LLW23_12410).
Step 4: 4-Amino-2-methyl-5-(phosphooxymethyl)pyrimidine => 4-Amino-5-hydroxymethyl-2-methylpyrimidine diphosphate. Reaction R04509. No gene is listed for this step.
Step 5: 4-Amino-5-hydroxymethyl-2-methylpyrimidine diphosphate + 2-(2-Carboxy-4-methylthiazol-5-yl)ethyl phosphate => Thiamin monophosphate. 4-Amino-5-hydroxymethyl-2-methylpyrimidine diphosphate + 2-(2-Carboxy-4-methylthiazol-5-yl)ethyl phosphate <=> Thiamin monophosphate + Diphosphate + CO2 (R10712, EC 2.5.1.3). Catalysed by thiamine-phosphate pyrophosphorylase: thiE (LLW23_17385).
Step 6: Thiamin monophosphate => Thiamin diphosphate. ATP + Thiamin monophosphate <=> ADP + Thiamin diphosphate (R00617, EC 2.7.4.16). Catalysed by thiamine-monophosphate kinase: thiL (LLW23_10155).

## Further reactions
Uroporphyrinogen III => Precorrin 2. 2 S-Adenosyl-L-methionine + Uroporphyrinogen III <=> 2 S-Adenosyl-L-homocysteine + Precorrin 2 (R03194, EC 2.1.1.107). Catalysed by uroporphyrin-III C-methyltransferase: cobA (LLW23_02810).
1,4-Dihydroxy-2-naphthoyl-CoA => 1,4-Dihydroxy-2-naphthoate. 1,4-Dihydroxy-2-naphthoyl-CoA + H2O <=> 1,4-Dihydroxy-2-naphthoate + CoA (R07262, EC 3.1.2.28). Catalysed by 1,4-dihydroxy-2-naphthoyl-CoA hydrolase: LLW23_01125.
Hydrogenobyrinate a,c diamide => Cob(II)yrinate a,c diamide. Hydrogenobyrinate a,c diamide + Cobalt ion + ATP + H2O <=> Cob(II)yrinate a,c diamide + Orthophosphate + ADP + H+ (R05227, EC 6.6.1.2). Catalysed by cobaltochelatase CobS: cobS (LLW23_12350); cobaltochelatase CobT: cobT (LLW23_12365).
1-Deoxy-D-xylulose 5-phosphate + Iminoglycine + Thiocarboxy-[sulfur-carrier protein] => 2-[(2R,5Z)-2-Carboxy-4-methylthiazol-5(2H)-ylidene]ethyl phosphate. 1-Deoxy-D-xylulose 5-phosphate + Iminoglycine + Thiocarboxy-[sulfur-carrier protein] <=> 2-[(2R,5Z)-2-Carboxy-4-methylthiazol-5(2H)-ylidene]ethyl phosphate + Sulfur-carrier protein + 2 H2O (R10247, EC 2.8.1.10). Catalysed by thiazole synthase: thiS (LLW23_16320).
Demethylmenaquinol => Menaquinol. Demethylmenaquinol + S-Adenosyl-L-methionine <=> Menaquinol + S-Adenosyl-L-homocysteine (R09736, EC 2.1.1.163). Catalysed by demethylmenaquinone methyltransferase / 2-methoxy-6-polyprenyl-1,4-benzoquinol methylase: LLW23_02505.
Cob(II)yrinate a,c diamide => Adenosyl cobyrinate a,c diamide. 2 ATP + 2 Cob(II)yrinate a,c diamide + [Reduced NADPH---hemoprotein reductase] <=> 2 Triphosphate + 2 Adenosyl cobyrinate a,c diamide + [Oxidized NADPH---hemoprotein reductase] (R12184, EC 2.5.1.17). Catalysed by cob(I)alamin adenosyltransferase: LLW23_06110.
Coproporphyrin III => Fe-coproporphyrin III. Fe-coproporphyrin III + 2 H+ <=> Coproporphyrin III + Fe2+ (R11329, EC 4.99.1.9). Catalysed by protoporphyrin/coproporphyrin ferrochelatase: hemH.
3-Methoxy-4-hydroxy-5-polyprenylbenzoate => 2-Polyprenyl-6-methoxyphenol. 3-Methoxy-4-hydroxy-5-polyprenylbenzoate <=> 2-Polyprenyl-6-methoxyphenol + CO2 (R08772, EC 4.1.1.130). Catalysed by 4-hydroxy-3-methoxy-5-polyprenylbenzoate decarboxylase: LLW23_15105.
D-Fructose 6-phosphate => D-Mannose 6-phosphate. D-Mannose 6-phosphate <=> D-Fructose 6-phosphate (R00772, EC 5.3.1.8). Catalysed by mannose-6-phosphate isomerase: LLW23_03645.
Glycine => 5-Aminolevulinate. Succinyl-CoA + Glycine <=> 5-Aminolevulinate + CoA + CO2 (R00830, EC 2.3.1.37). Catalysed by 5-aminolevulinate synthase: hemA (LLW23_10320), hemA (LLW23_12195).
D-Glucose 1-phosphate => UDP-glucose. UTP + D-Glucose 1-phosphate <=> Diphosphate + UDP-glucose (R00289, EC 2.7.7.9). Catalysed by UTP--glucose-1-phosphate uridylyltransferase: galU (LLW23_02545).
UDP-glucose => UDP-glucuronate. UDP-glucose + H2O + 2 NAD+ <=> UDP-glucuronate + 2 NADH + 2 H+ (R00286, EC 1.1.1.22). Catalysed by UDPglucose 6-dehydrogenase: LLW23_10260.
L-Gulonate => L-Gulono-1,4-lactone. L-Gulono-1,4-lactone + H2O <=> L-Gulonate (R02933, EC 3.1.1.17). Catalysed by gluconolactonase: LLW23_11195, LLW23_11975.
3-Aminopropanal => beta-Alanine. 3-Aminopropanal + NAD+ + H2O <=> beta-Alanine + NADH + H+ (R00904, EC 1.2.1.3). Catalysed by aldehyde dehydrogenase (NAD+): LLW23_03825.
Chorismate => 4-Amino-4-deoxychorismate. Chorismate + L-Glutamine <=> 4-Amino-4-deoxychorismate + L-Glutamate (R01716, EC 2.6.1.85). Catalysed by para-aminobenzoate synthetase / 4-amino-4-deoxychorismate lyase: pabB (LLW23_10140).
4-Amino-4-deoxychorismate => 4-Aminobenzoate. 4-Amino-4-deoxychorismate <=> 4-Aminobenzoate + Pyruvate (R05553, EC 4.1.3.38). Catalysed by para-aminobenzoate synthetase / 4-amino-4-deoxychorismate lyase: pabB.
Phylloquinone => Phylloquinol. Phylloquinone + NADH + H+ <=> Phylloquinol + NAD+ (R03816, EC 1.6.5.2). Catalysed by NAD(P)H dehydrogenase (quinone): wrbA (LLW23_15425).
Heme => Heme O. Heme + H2O + trans,trans-Farnesyl diphosphate <=> Heme O + Diphosphate (R07411, EC 2.5.1.141). Catalysed by heme o synthase: LLW23_06835.
Heme O => Heme A. Heme O + H2O + 2 Acceptor <=> Heme A + 2 Reduced acceptor (R07412, EC 1.17.99.9). Catalysed by heme a synthase: LLW23_16985.
GTP => 7,8-Dihydroneopterin 3'-triphosphate. GTP + H2O <=> 7,8-Dihydroneopterin 3'-triphosphate + Formate (R00424, EC 3.5.4.16). Catalysed by GTP cyclohydrolase IA: folE (LLW23_17040).
4-Methyl-5-(2-phosphooxyethyl)thiazole + 4-Amino-5-hydroxymethyl-2-methylpyrimidine diphosphate => Thiamin monophosphate. 4-Amino-5-hydroxymethyl-2-methylpyrimidine diphosphate + 4-Methyl-5-(2-phosphooxyethyl)thiazole <=> Diphosphate + Thiamin monophosphate (R03223, EC 2.5.1.3). Catalysed by thiamine-phosphate pyrophosphorylase: thiE.
Menaquinone => Menaquinol. Menaquinone + H+ + NADH <=> Menaquinol + NAD+ (R02964, EC 1.6.5.2). Catalysed by NAD(P)H dehydrogenase (quinone): wrbA.
NAD+ => NADP+. ATP + NAD+ <=> ADP + NADP+ (R00104, EC 2.7.1.23). Catalysed by NAD+ kinase: LLW23_16505.
Dihydrofolate <=> Folate. Dihydrofolate + NAD+ <=> Folate + NADH + H+ (R02235, EC 1.5.1.3). Catalysed by dihydrofolate reductase: LLW23_05235.
Folate => Tetrahydrofolate. Tetrahydrofolate + 2 NAD+ <=> Folate + 2 NADH + 2 H+ (R00937, EC 1.5.1.3). Catalysed by dihydrofolate reductase: LLW23_05235.
Tetrahydrofolate <=> THF-L-glutamate. ATP + Tetrahydrofolate + L-Glutamate <=> ADP + Orthophosphate + THF-L-glutamate (R00942, EC 6.3.2.17). Catalysed by dihydrofolate synthase / folylpolyglutamate synthase: LLW23_01025.
Folate => Tetrahydrofolate. Tetrahydrofolate + 2 NADP+ <=> Folate + 2 NADPH + 2 H+ (R00940, EC 1.5.1.3). Catalysed by dihydrofolate reductase: LLW23_05235.
Dihydrofolate <=> Folate. Dihydrofolate + NADP+ <=> Folate + NADPH + H+ (R02236, EC 1.5.1.3). Catalysed by dihydrofolate reductase: LLW23_05235.
UDP-glucuronate <=> UDP-D-galacturonate (R01385, EC 5.1.3.6). Catalysed by UDP-glucuronate 4-epimerase: LLW23_06135.
Enzyme N6-(dihydrolipoyl)lysine <=> Enzyme N6-(lipoyl)lysine. Enzyme N6-(dihydrolipoyl)lysine + NAD+ <=> Enzyme N6-(lipoyl)lysine + NADH + H+ (R07618, EC 1.8.1.4). Catalysed by dihydrolipoyl dehydrogenase: lpdA (LLW23_11260), lpdA (LLW23_16960).
L-Methionine => S-Adenosyl-L-methionine. Orthophosphate + Diphosphate + S-Adenosyl-L-methionine <=> ATP + L-Methionine + H2O (R00177, EC 2.5.1.6). Catalysed by S-adenosylmethionine synthetase: metK (LLW23_16385).
Cob(I)alamin => Cobamide coenzyme. ATP + Cob(I)alamin <=> Triphosphate + Cobamide coenzyme (R01492, EC 2.5.1.17). Catalysed by cob(I)alamin adenosyltransferase: LLW23_06110.
3-(4-Hydroxyphenyl)pyruvate => Homogentisate. 3-(4-Hydroxyphenyl)pyruvate + Oxygen <=> Homogentisate + CO2 (R02521, EC 1.13.11.27). Catalysed by 4-hydroxyphenylpyruvate dioxygenase: hppD (LLW23_14800).
L-Cysteine => [Enzyme]-S-sulfanylcysteine. [Enzyme]-cysteine + L-Cysteine <=> [Enzyme]-S-sulfanylcysteine + L-Alanine (R07460, EC 2.8.1.7). Catalysed by cysteine desulfurase: LLW23_00555, LLW23_00560.
7,8-Dihydrobiopterin => Tetrahydrobiopterin. Tetrahydrobiopterin + NADP+ <=> 7,8-Dihydrobiopterin + NADPH + H+ (R11765, EC 1.5.1.3). Catalysed by dihydrofolate reductase: LLW23_05235.
THF-polyglutamate <=> THF-polyglutamate. ATP + THF-polyglutamate(n) + L-Glutamate <=> ADP + Orthophosphate + THF-polyglutamate(n+1) (R04241, EC 6.3.2.17). Catalysed by dihydrofolate synthase / folylpolyglutamate synthase: LLW23_01025.

The pathway described above: Biosynthesis of cofactors - Sphingomonas radiodurans
KEGG pathway srad01240
Class: Pathway map

## Modules complete in this genome
Adenine ribonucleotide biosynthesis, IMP => ADP,ATP (M00049)
Pyrimidine ribonucleotide biosynthesis, UMP => UDP/UTP,CDP/CTP (M00052)
C1-unit interconversion, prokaryotes (M00140)
NAD biosynthesis, aspartate => quinolinate => NAD (M00115)
Glutathione biosynthesis, glutamate => glutathione (M00118)
Coenzyme A biosynthesis, pantothenate => CoA (M00120)
Lipoic acid biosynthesis, plants and bacteria, octanoyl-ACP => dihydrolipoyl-E2/H (M00881)
Molybdenum cofactor biosynthesis, GTP => molybdenum cofactor (M00880)
